Terpenoid backbone biosynthesis in Collinsella aerofaciens
Subsystem of Collinsella_aerofaciens_MODEL (pavan-kumar-s/community_modelling), a genome-scale metabolic model of Collinsella aerofaciens. It holds 10 reactions and 5 genes.
The model file names no subsystems; reactions are grouped by the subsystem or pathway that their identifiers have in BiGG, VMH, KEGG or MetaCyc, so a group may be only a fragment of its pathway.

- NADP + 2-C-methyl-D-erythritol4-phosphate ⇌ NADPH + H+ + 1-deoxy-D-xylulose5-phosphate in the cytosol. 1-Deoxy-D-xylulose-5-phosphate isomeroreductase (EC 1.1.1.267), encoded by Collinsella_aerofaciens.CDS.685. Rhea 13720; KEGG R05688; MetaNetX MNXR97830.
- NADH + H+ + 1-Hydroxy-2-methyl-2-butenyl 4-diphosphate → H2O + NAD + DMAPP in the cytosol. 1-hydroxy-2-methyl-2-(E)-butenyl 4-diphosphate reductase (dmpp) (EC 1.17.1.2), encoded by Collinsella_aerofaciens.CDS.776. Rhea 24827, 24828; KEGG R08210; MetaNetX MNXR97524, MNXR111778.
- DMAPP + Isopentenyldiphosphate → Geranyldiphosphate + H+ + PPi in the cytosol. Dimethylallyl-diphosphate:isopentenyl-diphosphate (EC 2.5.1.1), no gene assigned. Rhea 22411; KEGG R01658; MetaNetX MNXR97512.
- Geranyldiphosphate + Isopentenyldiphosphate → PPi + H+ + Farnesyldiphosphate in the cytosol. Geranyl-diphosphate:isopentenyl-diphosphate geranyltrans-transferase (EC 2.5.1.10), no gene assigned. Rhea 19364; KEGG R02003; MetaNetX MNXR99634.
- Farnesyldiphosphate + 4 Isopentenyldiphosphate → 4 H+ + 4 PPi + all-trans-Heptaprenyl diphosphate in the cytosol. (2E,6E)-farnesyl-diphosphate:isopentenyl-diphosphate farnesyltranstransferase (adding 4 isopentenyl units) (EC 2.5.1.30), no gene assigned. Rhea 20837, 27797; KEGG R09247; MetaNetX MNXR112684.
- CTP + 2-C-methyl-D-erythritol4-phosphate → PPi + 4--cytidine5-diphospho-2-C-methyl-D-erythritol in the cytosol. CTP: 2-C-Methyl-D-erythritol 4-phosphate cytidylyltransferase (EC 2.7.7.60), encoded by Collinsella_aerofaciens.CDS.253. Rhea 13432; KEGG R05633; MetaNetX MNXR96807.
- ATP + 4--cytidine5-diphospho-2-C-methyl-D-erythritol → ADP + H+ + 2-phospho-4--cytidine5-diphospho-2-C-methyl-D-erythritol in the cytosol. ATP:4-(Cytidine 5'-diphospho)-2-C-methyl-D-erythritol 2-phosphotransferase (EC 2.7.1.148), encoded by Collinsella_aerofaciens.CDS.243. Rhea 18440, 18438; KEGG R05634; MetaNetX MNXR96558.
- 2-phospho-4--cytidine5-diphospho-2-C-methyl-D-erythritol ⇌ CMP + 2-C-methyl-D-erythritol2-4-cyclodiphosphate in the cytosol. 2-Phospho-4-(cytidine 5'-diphospho)-2-C-methyl-D-erythritol CMP-lyase (cyclizing) (EC 4.6.1.12), encoded by Collinsella_aerofaciens.CDS.254. Rhea 23865, 23867; KEGG R05637; MetaNetX MNXR101424.
- NADPH + H+ + 1-Hydroxy-2-methyl-2-butenyl 4-diphosphate → H2O + NADP + Isopentenyldiphosphate in the cytosol. isopentenyl-diphosphate:NAD(P)+ oxidoreductase (EC 1.17.1.2), encoded by Collinsella_aerofaciens.CDS.776. Rhea 24491; KEGG R05884; MetaNetX MNXR100810, MNXR109914.
- trans,trans,cis-Geranylgeranyl diphosphate + 7 Isopentenyldiphosphate → Bactoprenyl diphosphate + 7 H+ + 7 PPi in the cytosol. (2E,6E)-farnesyl-diphosphate:isopentenyl-diphosphate cistransferase (adding 8 isopentenyl units) (EC 2.5.1.31), no gene assigned. Rhea 27554; KEGG R06447; MetaNetX MNXR134649, MNXR110252.